# Terpenoid backbone biosynthesis - Mannheimia haemolytica 89010807N
KEGG pathway mhaq00900
Organism: Mannheimia haemolytica 89010807N (Prokaryotes > Bacteria > other Gammaproteobacteria > Mannheimia)
Genes are placed on KEGG's reference pathway by orthology. The organism may not use every step.
Class: Metabolism > Metabolism of terpenoids and polyketides

## C5 isoprenoid biosynthesis, non-mevalonate pathway (module M00096, partly present)
1. D-Glyceraldehyde 3-phosphate + Pyruvate <=> 1-Deoxy-D-xylulose 5-phosphate. Pyruvate + D-Glyceraldehyde 3-phosphate <=> 1-Deoxy-D-xylulose 5-phosphate + CO2 (R05636, EC 2.2.1.7). Catalysed by 1-deoxy-D-xylulose-5-phosphate synthase: WC39_03180.
2. 1-Deoxy-D-xylulose 5-phosphate => 2-C-Methyl-D-erythritol 4-phosphate. 2-C-Methyl-D-erythritol 4-phosphate + NADP+ <=> 1-Deoxy-D-xylulose 5-phosphate + NADPH + H+ (R05688, EC 1.1.1.267). Catalysed by 1-deoxy-D-xylulose-5-phosphate reductoisomerase: WC39_09410.
3. 2-C-Methyl-D-erythritol 4-phosphate => 4-(Cytidine 5'-diphospho)-2-C-methyl-D-erythritol. 2-C-Methyl-D-erythritol 4-phosphate + CTP <=> 4-(Cytidine 5'-diphospho)-2-C-methyl-D-erythritol + Diphosphate (R05633, EC 2.7.7.60). Catalysed by 2-C-methyl-D-erythritol 4-phosphate cytidylyltransferase: WC39_08660.
4. 4-(Cytidine 5'-diphospho)-2-C-methyl-D-erythritol => 2-Phospho-4-(cytidine 5'-diphospho)-2-C-methyl-D-erythritol. 4-(Cytidine 5'-diphospho)-2-C-methyl-D-erythritol + ATP <=> 2-Phospho-4-(cytidine 5'-diphospho)-2-C-methyl-D-erythritol + ADP (R05634, EC 2.7.1.148). Catalysed by 4-diphosphocytidyl-2-C-methyl-D-erythritol kinase: WC39_07860.
5. 2-Phospho-4-(cytidine 5'-diphospho)-2-C-methyl-D-erythritol => 2-C-Methyl-D-erythritol 2,4-cyclodiphosphate. 2-Phospho-4-(cytidine 5'-diphospho)-2-C-methyl-D-erythritol <=> 2-C-Methyl-D-erythritol 2,4-cyclodiphosphate + CMP (R05637, EC 4.6.1.12). Catalysed by 2-C-methyl-D-erythritol 2,4-cyclodiphosphate synthase: ispF (WC39_08655).
6. 2-C-Methyl-D-erythritol 2,4-cyclodiphosphate => 1-Hydroxy-2-methyl-2-butenyl 4-diphosphate. 2-C-Methyl-D-erythritol 2,4-cyclodiphosphate + 2 Reduced ferredoxin <=> 1-Hydroxy-2-methyl-2-butenyl 4-diphosphate + H2O + 2 Oxidized ferredoxin (R08689, EC 1.17.7.1). Catalysed by (E)-4-hydroxy-3-methylbut-2-enyl-diphosphate synthase: WC39_02915. Alternatively: 1-Hydroxy-2-methyl-2-butenyl 4-diphosphate + H2O + Oxidized flavodoxin <=> 2-C-Methyl-D-erythritol 2,4-cyclodiphosphate + Reduced flavodoxin (R10859, EC 1.17.7.3). Catalysed by (E)-4-hydroxy-3-methylbut-2-enyl-diphosphate synthase: WC39_02915.
7. 1-Hydroxy-2-methyl-2-butenyl 4-diphosphate => Isopentenyl diphosphate. 1-Hydroxy-2-methyl-2-butenyl 4-diphosphate + 2 Reduced ferredoxin + 2 H+ <=> Isopentenyl diphosphate + 2 Oxidized ferredoxin + H2O (R05884, EC 1.17.7.4). Catalysed by 4-hydroxy-3-methylbut-2-en-1-yl diphosphate reductase: ispH (WC39_13145).
8. Isopentenyl diphosphate <=> Dimethylallyl diphosphate. Reaction R01123. No gene is listed for this step.

## C10-C20 isoprenoid biosynthesis, bacteria (module M00364, partly present)
1. Dimethylallyl diphosphate + Isopentenyl diphosphate => Geranyl diphosphate. Dimethylallyl diphosphate + Isopentenyl diphosphate <=> Diphosphate + Geranyl diphosphate (R01658, EC 2.5.1.1). Catalysed by farnesyl diphosphate synthase: WC39_08425.
2. Geranyl diphosphate + Isopentenyl diphosphate => trans,trans-Farnesyl diphosphate. Geranyl diphosphate + Isopentenyl diphosphate <=> Diphosphate + trans,trans-Farnesyl diphosphate (R02003, EC 2.5.1.10). Catalysed by farnesyl diphosphate synthase: WC39_08425.
3. trans,trans-Farnesyl diphosphate + Isopentenyl diphosphate => Geranylgeranyl diphosphate. Reaction R02061. No gene is listed for this step.

## Further reactions
- trans-Anhydromevalonate 5-phosphate => Isopentenyl phosphate. trans-Anhydromevalonate 5-phosphate <=> Isopentenyl phosphate + CO2 (R12895, EC 4.1.1.126). Catalysed by flavin prenyltransferase: WC39_07585.
- 1-Hydroxy-2-methyl-2-butenyl 4-diphosphate => Dimethylallyl diphosphate. Dimethylallyl diphosphate + 2 Oxidized ferredoxin + H2O <=> 1-Hydroxy-2-methyl-2-butenyl 4-diphosphate + 2 Reduced ferredoxin + 2 H+ (R08210, EC 1.17.7.4). Catalysed by 4-hydroxy-3-methylbut-2-en-1-yl diphosphate reductase: ispH.
- trans,trans-Farnesyl diphosphate => di-trans,poly-cis-Undecaprenyl diphosphate. trans,trans-Farnesyl diphosphate + 8 Isopentenyl diphosphate <=> di-trans,poly-cis-Undecaprenyl diphosphate + 8 Diphosphate (R06447, EC 2.5.1.31). Catalysed by undecaprenyl diphosphate synthase: WC39_08685.
- trans,trans-Farnesyl diphosphate => all-trans-Octaprenyl diphosphate. trans,trans-Farnesyl diphosphate + 5 Isopentenyl diphosphate <=> all-trans-Octaprenyl diphosphate + 5 Diphosphate (R09248, EC 2.5.1.90). Catalysed by octaprenyl-diphosphate synthase: WC39_01850.
